One subsystem of CC (cumbof/muODE), a genome-scale metabolic model of an organism or community that the file does not name: 6 reactions and 2 genes.

1. Nicotinate-nucleotide:dimethylbenzimidazole phospho-D-ribosyltransferase, EC 2.4.2.21
   Nicotinate ribonucleotide + Dimethylbenzimidazole <=> H+ + Niacin + alpha-Ribazole 5'-phosphate  (cytosol)
   Genes: CP102277_1_935

2. alpha-ribazole 5-phosphate phosphatase, EC 3.1.3.73
   H2O + alpha-Ribazole 5'-phosphate => Phosphate + alpha-Ribazole  (cytosol)

3. Adenosylcobalamin 5'-phosphate synthase, EC 2.7.8.26
   alpha-Ribazole + Adenosylcobinamide-GDP <=> H+ + GMP + Calomide  (cytosol)
   Genes: CP102277_1_936

4. Nicotinate-nucleotide 5-hydroxybenzimidazole phosphoribosyltransferase, EC 2.4.2.21
   Nicotinate ribonucleotide + 5-hydroxybenzimidazole => H+ + Niacin + N1-(5-Phospho-alpha-D-ribosyl)-5-hydroxybenzimidazole  (cytosol)
   Genes: CP102277_1_935

5. adenosylcobinamide-GDP ribazoletransferase, EC 2.7.8.26
   Adenosylcobinamide-GDP + N1-(5-Phospho-alpha-D-ribosyl)-5-hydroxybenzimidazole => H+ + GMP + Coalpha-[alpha-(5-hydroxybenzimidazolyl)]-Cobeta-adenosylcobamide 5'-phosphate  (cytosol)
   Genes: CP102277_1_936

6. adenosylcobalamin/?-ribazole phosphatase, EC 3.1.3.73
   H2O + Coalpha-[alpha-(5-hydroxybenzimidazolyl)]-Cobeta-adenosylcobamide 5'-phosphate => Phosphate + Coalpha-[alpha-(5-hydroxybenzimidazolyl)]-Cobeta-adenosylcobamide  (cytosol)

Genes: CP102277_1_935, CP102277_1_936

Subsystem: 5-methylbenzimidazolyl adenosylcobamide biosynthesis from adenosylcobinamide-GDP